Phenylethylamine Metabolism (SMP0470278)

Organism: Stenotrophomonas maltophilia K279a
Category: Metabolite Pathway / Metabolic
Propagated by homology from SMP0002041

Summary
The process of phenylethylamine metabolism starts with 2-phenylethylamine interacting with an oxygen molecule and a water molecule in the periplasmic space through a phenylethylamine oxidase. This reaction results in the release of a hydrogen peroxide, ammonium and phenylacetaldehyde. Phenylacetaldehyde is introduced into the cytosol and degraded into phenylacetate by reaction with a phenylacetaldehyde dehydrogenase. This reaction involves phenylacetaldehyde interacting with NAD, and a water molecule and then resulting in the release of NADH, and 2 hydrogen ion. Phenylacetate is then degraded. The first step involves phenylacetate interacting with an coenzyme A and an ATP driven phenylacetate-CoA ligase resulting in the release of a AMP, a diphosphate and a phenylacetyl-CoA. This resulting compound the interacts with a hydrogen ion, NADPH, and oxygen molecule through a ring 1,2-phenylacetyl-CoA epoxidase protein complex resulting in the release of a water molecule, an NADP and a 2-(1,2-epoxy-1,2-dihydrophenyl)acetyl-CoA. This compound is then metabolized by a ring 1,2 epoxyphenylacetyl-CoA isomerase resulting in a 2-oxepin-2(3H)-ylideneacetyl-CoA. This compound is then hydrolated through a oxepin-CoA hydrolase resulting in a 3-oxo-5,6-didehydrosuberyl-CoA semialdehyde. This commpound then interacts with a water molecule and NADP driven 3-oxo-5,6-dehydrosuberyl-CoA semialadehyde dehydrogenase resulting in 2 hydrogen ions, a NADPH and a 3-oxo-5,6-didehydrosuberyl-CoA. The resulting compound interacts with a coenzyme A and a 3-oxo-5,6 dehydrosuberyl-CoA thiolase resulting in an acetyl-CoA and a 2,3-didehydroadipyl-CoA. This resulting compound is the hydrated by a 2,3-dehydroadipyl-CoA hydratas resulting in a 3-hydroxyadipyl-CoA whuch is dehydrogenated through an NAD driven 3-hydroxyadipyl-CoA dehydrogenase resulting in a NADH, a hydrogen ion and a 3-oxoadipyl-CoA. The latter compound then interacts with conezyme A through a beta-ketoadipyl-CoA thiolase resulting in an acetyl-CoA and a succinyl-CoA. The succinyl-CoA is then integrated into the TCA cycle.